Cardiolipin Biosynthesis CL(16:0/16:0/18:1(8Z)/16:0) (SMP0280307)

Organism: Mus musculus
Category: Metabolite Pathway / Metabolic

Summary:
Cardiolipin (CL) is an important component of the inner mitochondrial membrane where it constitutes about 20% of the total lipid composition. It is essential for the optimal function of numerous enzymes that are involved in mitochondrial energy metabolism (Wikipedia). Cardiolipin biosynthesis occurs mainly in the mitochondria, but there also exists an alternative synthesis route for CDP-diacylglycerol that takes place in the endoplasmic reticulum. This second route may supplement this pathway. All membrane-localized enzymes are coloured dark green in the image. First, dihydroxyacetone phosphate (or glycerone phosphate) from glycolysis is used by the cytosolic enzyme glycerol-3-phosphate dehydrogenase [NAD(+)] to synthesize sn-glycerol 3-phosphate. Second, the mitochondrial outer membrane enzyme glycerol-3-phosphate acyltransferase esterifies an acyl-group to the sn-1 position of sn-glycerol 3-phosphate to form 1-acyl-sn-glycerol 3-phosphate (lysophosphatidic acid or LPA). Third, the enzyme 1-acyl-sn-glycerol-3-phosphate acyltransferase converts LPA into phosphatidic acid (PA or 1,2-diacyl-sn-glycerol 3-phosphate) by esterifying an acyl-group to the sn-2 position of the glycerol backbone. PA is then transferred to the inner mitochondrial membrane to continue cardiolipin synthesis. Fourth, magnesium-dependent phosphatidate cytidylyltransferase catalyzes the conversion of PA into CDP-diacylglycerol. Fifth, CDP-diacylglycerol--glycerol-3-phosphate 3-phosphatidyltransferase synthesizes phosphatidylglycerophosphate (PGP). Sixth, phosphatidylglycerophosphatase and protein-tyrosine phosphatase dephosphorylates PGP to form phosphatidylglycerol (PG). Last, cardiolipin synthase catalyzes the synthesis of cardiolipin by transferring a phosphatidyl group from a second CDP-diacylglycerol to PG. It requires a divalent metal cation cofactor.

Reactions among these elements:
1. Dihydroxyacetone phosphate + NADH => Glycerol 3-phosphate + NAD; catalyst: Glycerol-3-phosphate dehydrogenase [NAD(+)], cytoplasmic (Gpd1)
2. LysoPA(16:0/0:0) => PA(16:0/16:0); catalyst: Phosphatidate cytidylyltransferase 2
3. Cytidine triphosphate + PA(16:0/16:0) => Pyrophosphate + CDP-DG(16:0/16:0); catalyst: Phosphatidate cytidylyltransferase 2 (Cds2)
4. CDP-DG(16:0/16:0) => PGP(16:0/16:0); catalyst: CDP-diacylglycerol--glycerol-3-phosphate 3-phosphatidyltransferase, mitochondrial (Pgs1)
5. PGP(16:0/16:0) => PG(16:0/16:0); catalyst: Phosphatidylglycerophosphatase and protein-tyrosine phosphatase 1 (Ptpmt1)
6. PGP(16:0/16:0) + Water => PG(16:0/16:0) + Phosphate; catalyst: Phosphatidylglycerophosphatase and protein-tyrosine phosphatase 1 (Ptpmt1)
7. CDP-DG(16:0/16:0) + Glycerol 3-phosphate => PGP(16:0/16:0) + Cytidine monophosphate; catalyst: CDP-diacylglycerol--glycerol-3-phosphate 3-phosphatidyltransferase, mitochondrial (Pgs1)

Proteins:
Glycerol-3-phosphate dehydrogenase [NAD(+)], cytoplasmic (Gpd1, P13707); Glycerol-3-phosphate dehydrogenase [NAD(+)], cytoplasmic (Gpd1, Q5DTS5); 1-Acyl-sn-glycerol-3-phosphate acyltransferase epsilon (Agpat5, Q9D1E8); 1-acyl-sn-glycerol-3-phosphate acyltransferase epsilon (Agpat5, Q8CGN6); Phosphatidate cytidylyltransferase 2 (Cds2, Q99L43); Phosphatidate cytidylyltransferase 2 (Cds2, Q6NSU1); CDP-diacylglycerol--glycerol-3-phosphate 3-phosphatidyltransferase, mitochondrial (Pgs1, Q8BHF7); CDP-diacylglycerol--glycerol-3-phosphate 3-phosphatidyltransferase, mitochondrial (Pgs1, Q8R4R7); Phosphatidylglycerophosphatase and protein-tyrosine phosphatase 1 (Ptpmt1, Q66GT5); Phosphatidylglycerophosphatase and protein-tyrosine phosphatase 1 (Ptpmt1, Q9D622); Glycerol-3-phosphate acyltransferase; Cardiolipin synthase

Genes in the diagram:
Gpam, Crls1

Metabolites:
CDP-DG(16:0/16:0); Coenzyme A; Cytidine monophosphate; Cytidine triphosphate; Dihydroxyacetone phosphate; Glycerol 3-phosphate; Hydrogen Ion; LysoPA(16:0/0:0); NAD; NADH; PA(16:0/16:0); PG(16:0/16:0); PGP(16:0/16:0); Phosphate; Pyrophosphate; Water

References:
PMID 3027100, PMID 3755721, PMID 3015943, PMID 1721057, PMID 16682971, PMID 16141072